NP_bin_49_pep (JianfengLiu1/Biohydrogen_GEMs_iMeta): Pentose phosphate pathway
Organism: an organism or community that the file does not name
7 reactions and 7 genes.
The model file names no subsystems; reactions are grouped by the subsystem or pathway that their identifiers have in BiGG, VMH, KEGG or MetaCyc, so a group may be only a fragment of its pathway.

- D-Glucose 6-phosphate ⇌ Beta D glucose 6 phosphate in the cytosol. Glucose 6 phosphate isomerase (EC 5.1.3.15, 5.3.1.9), encoded by NP_bin_49_GM000452.
- Alpha-D-Ribose 5-phosphate ⇌ D-Ribulose 5-phosphate in the cytosol. Ribose-5-phosphate isomerase (EC 5.3.1.6), encoded by NP_bin_49_GM001025.
- Alpha-D-Ribose 5-phosphate + D-Xylulose 5-phosphate ⇌ Glyceraldehyde 3-phosphate + Sedoheptulose 7-phosphate in the cytosol. Transketolase (EC 2.2.1.1), encoded by NP_bin_49_GM000908 or NP_bin_49_GM001292 or (NP_bin_49_GM000908 and NP_bin_49_GM001292).
- D-Erythrose 4-phosphate + D-Xylulose 5-phosphate ⇌ D-Fructose 6-phosphate + Glyceraldehyde 3-phosphate in the cytosol. Transketolase (EC 2.2.1.1), encoded by NP_bin_49_GM000908 or NP_bin_49_GM001292 or (NP_bin_49_GM000908 and NP_bin_49_GM001292).
- ATP + Sedoheptulose 7-phosphate → ADP + H+ + Sedoheptulose 1,7-bisphosphate in the cytosol. Phosphofructokinase (s7p) (EC 2.7.1.11), encoded by NP_bin_49_GM000132 or NP_bin_49_GM001002.
- Sedoheptulose 1,7-bisphosphate ⇌ Dihydroxyacetone phosphate + D-Erythrose 4-phosphate in the cytosol. Sedoheptulose 1,7-bisphosphate D-glyceraldehyde-3-phosphate-lyase (EC 4.1.2.13), encoded by NP_bin_49_GM000871.
- 6-Phospho-D-gluconate + NADP+ → CO2 + NADPH + D-Ribulose 5-phosphate in the cytosol. Phosphogluconate dehydrogenase (EC 1.1.1.351, 1.1.1.44), no gene assigned.